Histidine metabolism in Burkholderiales bacterium
Subsystem of Burkholderiales bacterium 1_1_47 (cgj-tang/MAMBO_MCMC_run), a genome-scale metabolic model of Burkholderiales bacterium. It holds 12 reactions and 13 genes.
The model file names no subsystems; reactions are grouped by the subsystem or pathway that their identifiers have in BiGG, VMH, KEGG or MetaCyc, so a group may be only a fragment of its pathway.

1. histidinol-phosphatase, EC 3.1.3.15
   H2O + L-Histidinol phosphate -> L-Histidinol + phosphate  (cytosol)
   Genes: 469610.4.peg.124 [g283]

2. histidinol dehydrogenase, EC 1.1.1.23
   H2O + L-Histidinol + 2 NAD+ -> 3 H+ + L-histidine + 2 NADH  (cytosol)
   Genes: 469610.4.peg.1049 [g281]

3. histidase, EC 4.3.1.3
   L-histidine -> Ammonium + Urocanate  (cytosol)
   Genes: 0000000.0.peg.571 [g280]

4. L-histidinol:NAD+ oxidoreductase
   L-Histidinol + NAD+ <-> H+ + L-Histidinal + NADH  (cytosol)
   Genes: 0000000.0.peg.1049 [g282]

5. L-histidinal:NAD+ oxidoreductase
   H2O + L-Histidinal + NAD+ -> 2 H+ + L-histidine + NADH  (cytosol)
   Genes: 0000000.0.peg.1049 [g282]

6. phosphoribosylpyrophosphate synthetase, EC 2.7.6.1
   ATP + alpha-D-Ribose 5-phosphate <-> AMP + H+ + 5-Phospho-alpha-D-ribose 1-diphosphate  (cytosol)
   Genes: 0000000.0.peg.239 [g419]

7. ATP phosphoribosyltransferase, EC 2.4.2.17
   ATP + 5-Phospho-alpha-D-ribose 1-diphosphate -> Diphosphate + 1-(5-Phosphoribosyl)-ATP  (cytosol)
   Genes: 469610.4.peg.1048 [g86] and 469610.4.peg.1515 [g87]

8. phosphoribosyl-ATP pyrophosphatase, EC 3.6.1.31
   H2O + 1-(5-Phosphoribosyl)-ATP -> H+ + Diphosphate + 1-(5-Phosphoribosyl)-AMP  (cytosol)
   Genes: 0000000.0.peg.1054 [g411] and 0000000.0.peg.1055 [g412]

9. phosphoribosyl-AMP cyclohydrolase, EC 3.5.4.19
   H2O + 1-(5-Phosphoribosyl)-AMP -> 1-(5-Phosphoribosyl)-5-[(5-phosphoribosylamino)methylideneamino]imidazole-4-carboxamide  (cytosol)
   Genes: 0000000.0.peg.1054 [g411] and 0000000.0.peg.1055 [g412]

10. 1-(5-phosphoribosyl)-5-[(5-phosphoribosylamino)methylideneamino)imidazole-4-carboxamide isomerase, EC 5.3.1.16
   1-(5-Phosphoribosyl)-5-[(5-phosphoribosylamino)methylideneamino]imidazole-4-carboxamide <-> 5-[(5-phospho-1-deoxyribulos-1-ylamino)methylideneamino]-1-(5-phosphoribosyl)imidazole-4-carboxamide  (cytosol)
   Genes: 0000000.0.peg.1052 [g415]

11. Imidazole-glycerol-3-phosphate synthase, EC 2.4.2.-
   L-glutamine + 5-[(5-phospho-1-deoxyribulos-1-ylamino)methylideneamino]-1-(5-phosphoribosyl)imidazole-4-carboxamide -> 5-Amino-1-(5-Phospho-D-ribosyl)imidazole-4-carboxamide + D-erythro-1-(Imidazol-4-yl)glycerol 3-phosphate + L-glutamate(1-) + H+  (cytosol)
   Genes: 469610.4.peg.1051 [g295] or 469610.4.peg.2004 [g271]

12. imidazoleglycerol-phosphate dehydratase, EC 4.2.1.19
   D-erythro-1-(Imidazol-4-yl)glycerol 3-phosphate -> H2O + 3-(Imidazol-4-yl)-2-oxopropyl phosphate  (cytosol)
   Genes: 469610.4.peg.1050 [g296]